Lactobacillus reuteri strain 480_44 (Tjmoutinho/Lactobacillus): Fatty acid biosynthesis
Organism: Limosilactobacillus reuteri
10 reactions and 1 gene.
The model file names no subsystems; reactions are grouped by the subsystem or pathway that their identifiers have in BiGG, VMH, KEGG or MetaCyc, so a group may be only a fragment of its pathway.

1. Dodecanoyl-[acyl-carrier protein]:malonyl-CoA C-acyltransferase(decarboxylating, oxoacyl- and enoyl-reducing), EC 1.3.1.9, 2.3.1.86
   NADH + 2 H+ + (2E)-Dodecenoyl-[acp] => NAD + Dodecanoyl-ACP  (cytosol)
   Genes: 1598_._259_._peg_._1432

2. Decanoyl-[acyl-carrier protein]:malonyl-CoA C-acyltransferase(decarboxylating, oxoacyl- and enoyl-reducing), EC 1.3.1.9, 2.3.1.86
   NADH + 2 H+ + (2E)-Decenoyl-[acp] => NAD + Decanoyl-ACP  (cytosol)
   Genes: 1598_._259_._peg_._1432

3. Butyryl-[acyl-carrier protein]:malonyl-CoA C-acyltransferase(decarboxylating, oxoacyl- and enoyl-reducing), EC 1.3.1.9, 2.3.1.86
   NADH + 2 H+ + But-2-enoyl-[acyl-carrier protein] => NAD + Butyryl-ACP  (cytosol)
   Genes: 1598_._259_._peg_._1432

4. rxn07579, EC 1.3.1.-, 1.3.1.9
   NADH + H+ + (2E)-Octadecenoyl-[acp] <=> NAD + Stearoyl-[acyl-carrier protein]  (cytosol)
   Genes: 1598_._259_._peg_._1432

5. Octanoyl-[acyl-carrier protein]:malonyl-CoA C-acyltransferase(decarboxylating, oxoacyl- and enoyl-reducing), EC 1.3.1.9, 2.3.1.86
   NADH + H+ + (2E)-Octenoyl-[acp] => NAD + Octanoyl-ACP  (cytosol)
   Genes: 1598_._259_._peg_._1432

6. Hexadecanoyl-[acyl-carrier protein]:malonyl-CoA C-acyltransferase(decarboxylating, oxoacyl- and enoyl-reducing), EC 1.3.1.9, 2.3.1.86
   NADH + H+ + (2E)-Hexadecenoyl-[acp] => NAD + hexadecanoyl-acp  (cytosol)
   Genes: 1598_._259_._peg_._1432

7. Tetradecanoyl-[acyl-carrier protein]:malonyl-CoA C-acyltransferase(decarboxylating, oxoacyl- and enoyl-reducing), EC 1.3.1.9, 2.3.1.86
   NADH + 2 H+ + (2E)-Tetradecenoyl-[acp] => NAD + Myristoyl-ACP  (cytosol)
   Genes: 1598_._259_._peg_._1432

8. Hexanoyl-[acyl-carrier protein]:malonyl-CoA C-acyltransferase(decarboxylating, oxoacyl- and enoyl-reducing), EC 1.3.1.9, 2.3.1.86
   NADH + H+ + (2E)-Hexenoyl-[acp] => NAD + Hexanoyl-ACP  (cytosol)
   Genes: 1598_._259_._peg_._1432

9. FabH, EC 2.3.1.180
   CoA + CO2 + Acetoacetyl-ACP => Acetyl-CoA + Malonyl-acyl-carrierprotein-  (cytosol)

10. fatty-acyl-ACP hydrolase, EC 3.1.2.14
   ocdca + ACP => H2O + Octadecanoyl-ACP  (cytosol)